Organism: Homo sapiens
Category: Metabolite Pathway / Metabolic

## Summary
A triglyceride (TG, triacylglycerol, TAG, or triacylglyceride) is an ester derived from glycerol and three fatty acids. Triglycerides are the main constituents of body fat in humans and other animals, as well as vegetable fat. They are also present in the blood to enable the bidirectional transference of adipose fat and blood glucose from the liver, and are a major component of human skin oils. (Wikipedia) De novo biosynthesis of triglycerides is also known as the phosphatidic acid pathway, and it is mainly associated with the liver and adipose tissue. All membrane-localized enzymes are coloured dark green in the image. First, dihydroxyacetone phosphate (or glycerone phosphate) from glycolysis is used by the cytosolic enzyme glycerol-3-phosphate dehydrogenase [NAD(+)] to synthesize sn-glycerol 3-phosphate. Second, the mitochondrial outer membrane enzyme glycerol-3-phosphate acyltransferase esterifies an acyl-group to the sn-1 position of sn-glycerol 3-phosphate to form 1-acyl-sn-glycerol 3-phosphate (lysophosphatidic acid or LPA). The next three steps are localized to the endoplasmic reticulum membrane. The enzyme 1-acyl-sn-glycerol-3-phosphate acyltransferase converts LPA into phosphatidic acid (1,2-diacyl-sn-glycerol 3-phosphate) by esterifying an acyl-group to the sn-2 position of the glycerol backbone. Next, magnesium-dependent phosphatidate phosphatase catalyzes the conversion of phosphatidic acid into diacylglycerol. Last, the enzyme diacylglycerol O-acyltransferase synthesizes triacylglycerol from diacylglycerol and a fatty acyl-CoA.

## Reactions and transport
1. NADH + Dihydroxyacetone phosphate + Hydrogen Ion => NAD + Glycerol 3-phosphate; catalyst: Glycerol-3-phosphate dehydrogenase [NAD(+)], cytoplasmic (GPD1)
2. Eicosanoyl-CoA + Glycerol 3-phosphate => Coenzyme A + LPA(20:0/0:0); catalyst: Glycerol-3-phosphate acyltransferase 1, mitochondrial (GPAM)
3. LPA(20:0/0:0) + Stearoyl-CoA => Coenzyme A + PA(20:0/18:0); catalyst: 1-acyl-sn-glycerol-3-phosphate acyltransferase alpha (AGPAT1)
4. Water + PA(20:0/18:0) => DG(20:0/18:0/0:0) + Phosphate; catalyst: Phosphatidate phosphatase LPIN1 (LPIN1)
5. DG(20:0/18:0/0:0) + Erucoyl-CoA => Coenzyme A + TG(20:0/18:0/22:1(13Z)); catalyst: Diacylglycerol O-acyltransferase 1 (DGAT1)

## Linked pathways
Glycolysis via Dihydroxyacetone phosphate

## Proteins
Glycerol-3-phosphate acyltransferase 1, mitochondrial (GPAM, Q9HCL2); Glycerol-3-phosphate dehydrogenase [NAD(+)], cytoplasmic (GPD1, P21695); 1-acyl-sn-glycerol-3-phosphate acyltransferase alpha (AGPAT1, Q99943); Diacylglycerol O-acyltransferase 1 (DGAT1, O75907); Phosphatidate phosphatase LPIN1 (LPIN1, Q14693)

## Metabolites
Coenzyme A; DG(20:0/18:0/0:0); Dihydroxyacetone phosphate; Eicosanoyl-CoA; Erucoyl-CoA; Glycerol 3-phosphate; Hydrogen Ion; LPA(20:0/0:0); NAD; NADH; PA(20:0/18:0); Phosphate; Stearoyl-CoA; TG(20:0/18:0/22:1(13Z)); Water

## References
PMID 18238778, PMID 21873652, PMID 16214399, PMID 8944226, PMID 24549054, PMID 7772607, PMID 14702039, PMID 17974005

Pathway: De Novo Triacylglycerol Biosynthesis TG(20:0/18:0/22:1(13Z)) (SMP0018941, PW019816)